Fatty acid metabolism - Pseudonocardia sp. EC080625-04
KEGG pathway psee01212
Organism: Pseudonocardia sp. EC080625-04 (Prokaryotes > Bacteria > Actinomycetota > Pseudonocardia)
Genes are placed on KEGG's reference pathway by orthology. The organism may not use every step.
Class: Pathway map

beta-Oxidation (module M00087, complete in this genome):
Step 1: Palmitoyl-CoA => trans-Hexadec-2-enoyl-CoA. Palmitoyl-CoA + FAD <=> trans-Hexadec-2-enoyl-CoA + FADH2 (R01279, EC 1.3.8.7, 1.3.8.8). Catalysed by acyl-CoA dehydrogenase: FRP1_00820, FRP1_08135, FRP1_08505, FRP1_09675, FRP1_10080, FRP1_12480, FRP1_21205, FRP1_26165, FRP1_28370; long-chain-acyl-CoA dehydrogenase: FRP1_08385, FRP1_14910, FRP1_20730.
Step 2: trans-Hexadec-2-enoyl-CoA <=> (S)-3-Hydroxyhexadecanoyl-CoA. (S)-3-Hydroxyhexadecanoyl-CoA <=> trans-Hexadec-2-enoyl-CoA + H2O (R04738, EC 4.2.1.17). Catalysed by enoyl-CoA hydratase: FRP1_01365, FRP1_03635, FRP1_10830; 3-hydroxyacyl-CoA dehydrogenase / enoyl-CoA hydratase / 3-hydroxybutyryl-CoA epimerase: FRP1_23370.
Step 3: (S)-3-Hydroxyhexadecanoyl-CoA <=> 3-Oxopalmitoyl-CoA. (S)-3-Hydroxyhexadecanoyl-CoA + NAD+ <=> 3-Oxopalmitoyl-CoA + NADH + H+ (R04737, EC 1.1.1.35). Catalysed by 3-hydroxyacyl-CoA dehydrogenase / enoyl-CoA hydratase / 3-hydroxybutyryl-CoA epimerase: FRP1_23370.
Step 4: 3-Oxopalmitoyl-CoA <=> Tetradecanoyl-CoA + Acetyl-CoA. Tetradecanoyl-CoA + Acetyl-CoA <=> CoA + 3-Oxopalmitoyl-CoA (R03991, EC 2.3.1.16). Catalysed by acetyl-CoA acyltransferase: FRP1_08375, FRP1_19925, FRP1_20740.
Step 5: Tetradecanoyl-CoA => trans-Tetradec-2-enoyl-CoA. Tetradecanoyl-CoA + FAD <=> trans-Tetradec-2-enoyl-CoA + FADH2 (R03990, EC 1.3.8.7, 1.3.8.8). Catalysed by acyl-CoA dehydrogenase: FRP1_00820, FRP1_08135, FRP1_08505, FRP1_09675, FRP1_10080, FRP1_12480, FRP1_21205, FRP1_26165, FRP1_28370; long-chain-acyl-CoA dehydrogenase: FRP1_08385, FRP1_14910, FRP1_20730.
Step 6: trans-Tetradec-2-enoyl-CoA <=> (S)-3-Hydroxytetradecanoyl-CoA. (S)-3-Hydroxytetradecanoyl-CoA <=> trans-Tetradec-2-enoyl-CoA + H2O (R04740, EC 4.2.1.17). Catalysed by enoyl-CoA hydratase: FRP1_01365, FRP1_03635, FRP1_10830; 3-hydroxyacyl-CoA dehydrogenase / enoyl-CoA hydratase / 3-hydroxybutyryl-CoA epimerase: FRP1_23370.
Step 7: (S)-3-Hydroxytetradecanoyl-CoA <=> 3-Oxotetradecanoyl-CoA. (S)-3-Hydroxytetradecanoyl-CoA + NAD+ <=> 3-Oxotetradecanoyl-CoA + NADH (R04739, EC 1.1.1.35). Catalysed by 3-hydroxyacyl-CoA dehydrogenase / enoyl-CoA hydratase / 3-hydroxybutyryl-CoA epimerase: FRP1_23370.
Step 8: 3-Oxotetradecanoyl-CoA <=> Lauroyl-CoA + Acetyl-CoA. Lauroyl-CoA + Acetyl-CoA <=> CoA + 3-Oxotetradecanoyl-CoA (R03858, EC 2.3.1.16). Catalysed by acetyl-CoA acyltransferase: FRP1_08375, FRP1_19925, FRP1_20740.
Step 9: Lauroyl-CoA => 2-trans-Dodecenoyl-CoA. Lauroyl-CoA + FAD <=> 2-trans-Dodecenoyl-CoA + FADH2 (R03857, EC 1.3.8.7, 1.3.8.8). Catalysed by acyl-CoA dehydrogenase: FRP1_00820, FRP1_08135, FRP1_08505, FRP1_09675, FRP1_10080, FRP1_12480, FRP1_21205, FRP1_26165, FRP1_28370; long-chain-acyl-CoA dehydrogenase: FRP1_08385, FRP1_14910, FRP1_20730.
Step 10: 2-trans-Dodecenoyl-CoA <=> (S)-3-Hydroxydodecanoyl-CoA. (S)-3-Hydroxydodecanoyl-CoA <=> 2-trans-Dodecenoyl-CoA + H2O (R04170, EC 4.2.1.17). Catalysed by enoyl-CoA hydratase: FRP1_01365, FRP1_03635, FRP1_10830; 3-hydroxyacyl-CoA dehydrogenase / enoyl-CoA hydratase / 3-hydroxybutyryl-CoA epimerase: FRP1_23370.
Step 11: (S)-3-Hydroxydodecanoyl-CoA <=> 3-Oxododecanoyl-CoA. (S)-3-Hydroxydodecanoyl-CoA + NAD+ <=> 3-Oxododecanoyl-CoA + NADH + H+ (R04741, EC 1.1.1.35). Catalysed by 3-hydroxyacyl-CoA dehydrogenase / enoyl-CoA hydratase / 3-hydroxybutyryl-CoA epimerase: FRP1_23370.
Step 12: 3-Oxododecanoyl-CoA <=> Decanoyl-CoA + Acetyl-CoA. Decanoyl-CoA + Acetyl-CoA <=> CoA + 3-Oxododecanoyl-CoA (R04742, EC 2.3.1.16). Catalysed by acetyl-CoA acyltransferase: FRP1_08375, FRP1_19925, FRP1_20740.
Step 13: Decanoyl-CoA => trans-Dec-2-enoyl-CoA. Decanoyl-CoA + FAD <=> trans-Dec-2-enoyl-CoA + FADH2 (R04754, EC 1.3.8.7, 1.3.8.8). Catalysed by acyl-CoA dehydrogenase: FRP1_00820, FRP1_08135, FRP1_08505, FRP1_09675, FRP1_10080, FRP1_12480, FRP1_21205, FRP1_26165, FRP1_28370; long-chain-acyl-CoA dehydrogenase: FRP1_08385, FRP1_14910, FRP1_20730.
Step 14: trans-Dec-2-enoyl-CoA <=> (S)-Hydroxydecanoyl-CoA. (S)-Hydroxydecanoyl-CoA <=> trans-Dec-2-enoyl-CoA + H2O (R04744, EC 4.2.1.17). Catalysed by enoyl-CoA hydratase: FRP1_01365, FRP1_03635, FRP1_10830; 3-hydroxyacyl-CoA dehydrogenase / enoyl-CoA hydratase / 3-hydroxybutyryl-CoA epimerase: FRP1_23370.
Step 15: (S)-Hydroxydecanoyl-CoA <=> 3-Oxodecanoyl-CoA. Reaction R04743. No gene is listed for this step.
Step 16: 3-Oxodecanoyl-CoA <=> Octanoyl-CoA + Acetyl-CoA. Octanoyl-CoA + Acetyl-CoA <=> CoA + 3-Oxodecanoyl-CoA (R03778, EC 2.3.1.16). Catalysed by acetyl-CoA acyltransferase: FRP1_08375, FRP1_19925, FRP1_20740.
Step 17: Octanoyl-CoA => trans-Oct-2-enoyl-CoA. Octanoyl-CoA + FAD <=> trans-Oct-2-enoyl-CoA + FADH2 (R03777, EC 1.3.8.7, 1.3.8.8). Catalysed by acyl-CoA dehydrogenase: FRP1_00820, FRP1_08135, FRP1_08505, FRP1_09675, FRP1_10080, FRP1_12480, FRP1_21205, FRP1_26165, FRP1_28370; long-chain-acyl-CoA dehydrogenase: FRP1_08385, FRP1_14910, FRP1_20730.
Step 18: trans-Oct-2-enoyl-CoA <=> (S)-3-Hydroxyoctanoyl-CoA. (S)-3-Hydroxyoctanoyl-CoA <=> trans-Oct-2-enoyl-CoA + H2O (R04746, EC 4.2.1.17). Catalysed by enoyl-CoA hydratase: FRP1_01365, FRP1_03635, FRP1_10830; 3-hydroxyacyl-CoA dehydrogenase / enoyl-CoA hydratase / 3-hydroxybutyryl-CoA epimerase: FRP1_23370.
Step 19: (S)-3-Hydroxyoctanoyl-CoA <=> 3-Oxooctanoyl-CoA. (S)-3-Hydroxyoctanoyl-CoA + NAD+ <=> 3-Oxooctanoyl-CoA + NADH + H+ (R04745, EC 1.1.1.35). Catalysed by 3-hydroxyacyl-CoA dehydrogenase / enoyl-CoA hydratase / 3-hydroxybutyryl-CoA epimerase: FRP1_23370.
Step 20: 3-Oxooctanoyl-CoA <=> Hexanoyl-CoA + Acetyl-CoA. Hexanoyl-CoA + Acetyl-CoA <=> CoA + 3-Oxooctanoyl-CoA (R04747, EC 2.3.1.16). Catalysed by acetyl-CoA acyltransferase: FRP1_08375, FRP1_19925, FRP1_20740.
Step 21: Hexanoyl-CoA => trans-Hex-2-enoyl-CoA. Hexanoyl-CoA + FAD <=> trans-Hex-2-enoyl-CoA + FADH2 (R04751, EC 1.3.8.7, 1.3.8.8). Catalysed by acyl-CoA dehydrogenase: FRP1_00820, FRP1_08135, FRP1_08505, FRP1_09675, FRP1_10080, FRP1_12480, FRP1_21205, FRP1_26165, FRP1_28370; long-chain-acyl-CoA dehydrogenase: FRP1_08385, FRP1_14910, FRP1_20730.
Step 22: trans-Hex-2-enoyl-CoA <=> (S)-Hydroxyhexanoyl-CoA. (S)-Hydroxyhexanoyl-CoA <=> trans-Hex-2-enoyl-CoA + H2O (R04749, EC 4.2.1.17). Catalysed by enoyl-CoA hydratase: FRP1_01365, FRP1_03635, FRP1_10830; 3-hydroxyacyl-CoA dehydrogenase / enoyl-CoA hydratase / 3-hydroxybutyryl-CoA epimerase: FRP1_23370.
Step 23: (S)-Hydroxyhexanoyl-CoA <=> 3-Oxohexanoyl-CoA. (S)-Hydroxyhexanoyl-CoA + NAD+ <=> 3-Oxohexanoyl-CoA + NADH + H+ (R04748, EC 1.1.1.35). Catalysed by 3-hydroxyacyl-CoA dehydrogenase / enoyl-CoA hydratase / 3-hydroxybutyryl-CoA epimerase: FRP1_23370.
Step 24: 3-Oxohexanoyl-CoA <=> Butanoyl-CoA + Acetyl-CoA. Acetyl-CoA + Butanoyl-CoA <=> CoA + 3-Oxohexanoyl-CoA (R01177, EC 2.3.1.16, 2.3.1.9). Catalysed by acetyl-CoA C-acetyltransferase: FRP1_03495, FRP1_22455, FRP1_23375, FRP1_25745, FRP1_27670, FRP1_27890; acetyl-CoA acyltransferase: FRP1_08375, FRP1_19925, FRP1_20740.
Step 25: Butanoyl-CoA <=> Crotonoyl-CoA. Butanoyl-CoA + FAD <=> FADH2 + Crotonoyl-CoA (R01175, EC 1.3.8.7). Catalysed by acyl-CoA dehydrogenase: FRP1_00820, FRP1_08135, FRP1_08505, FRP1_09675, FRP1_10080, FRP1_12480, FRP1_21205, FRP1_26165, FRP1_28370.
Step 26: Crotonoyl-CoA <=> (S)-3-Hydroxybutanoyl-CoA. (S)-3-Hydroxybutanoyl-CoA <=> Crotonoyl-CoA + H2O (R03026, EC 4.2.1.17). Catalysed by enoyl-CoA hydratase: FRP1_01365, FRP1_03635, FRP1_10830; 3-hydroxyacyl-CoA dehydrogenase / enoyl-CoA hydratase / 3-hydroxybutyryl-CoA epimerase: FRP1_23370.
Step 27: (S)-3-Hydroxybutanoyl-CoA <=> Acetoacetyl-CoA. (S)-3-Hydroxybutanoyl-CoA + NAD+ <=> Acetoacetyl-CoA + NADH + H+ (R01975, EC 1.1.1.35). Catalysed by 3-hydroxyacyl-CoA dehydrogenase / enoyl-CoA hydratase / 3-hydroxybutyryl-CoA epimerase: FRP1_23370.
Step 28: Acetoacetyl-CoA <=> Acetyl-CoA. 2 Acetyl-CoA <=> CoA + Acetoacetyl-CoA (R00238, EC 2.3.1.16, 2.3.1.9). Catalysed by acetyl-CoA C-acetyltransferase: FRP1_03495, FRP1_22455, FRP1_23375, FRP1_25745, FRP1_27670, FRP1_27890; acetyl-CoA acyltransferase: FRP1_08375, FRP1_19925, FRP1_20740.

Fatty acid biosynthesis, initiation (module M00082, partly present):
Step 1: Acetyl-CoA => Malonyl-CoA. ATP + Acetyl-CoA + HCO3- <=> ADP + Orthophosphate + Malonyl-CoA (R00742, EC 6.4.1.2). Catalysed by acetyl-CoA carboxylase, biotin carboxylase subunit: FRP1_11150; acetyl-CoA carboxylase biotin carboxyl carrier protein: FRP1_11145; acetyl-CoA/propionyl-CoA/long-chain acyl-CoA carboxylase, biotin carboxylase, biotin carboxyl carrier protein: FRP1_02470, FRP1_21155.
Step 2: Malonyl-CoA => Malonyl-[acyl-carrier protein]. Malonyl-CoA + Acyl-carrier protein <=> CoA + Malonyl-[acyl-carrier protein] (R01626, EC 2.3.1.39). Catalysed by [acyl-carrier-protein] S-malonyltransferase: FRP1_17930.
Step 3: From the substrate of step 1: Acetyl-CoA => Acetyl-[acyl-carrier protein]. Reaction R01624. No gene is listed for this step.
Step 4: Acetyl-[acyl-carrier protein] + Malonyl-[acyl-carrier protein] => Acetoacetyl-[acp]. Acetyl-[acyl-carrier protein] + Malonyl-[acyl-carrier protein] <=> Acetoacetyl-[acp] + CO2 + Acyl-carrier protein (R04355, EC 2.3.1.179). Catalysed by 3-oxoacyl-[acyl-carrier-protein] synthase II: FRP1_17945.
* Alternative to steps 3-4: Acetyl-CoA + Malonyl-[acyl-carrier protein] => Acetoacetyl-[acp]. Acetyl-CoA + Malonyl-[acyl-carrier protein] <=> Acetoacetyl-[acp] + CoA + CO2 (R10707, EC 2.3.1.180). Catalysed by 3-oxoacyl-[acyl-carrier-protein] synthase III: FRP1_17935, FRP1_19975.

Further reactions:
* Acetoacetyl-[acp] => (3R)-3-Hydroxybutanoyl-[acyl-carrier protein]. (3R)-3-Hydroxybutanoyl-[acyl-carrier protein] + NADP+ <=> Acetoacetyl-[acp] + NADPH + H+ (R04533, EC 1.1.1.100). Catalysed by 3-oxoacyl-[acyl-carrier protein] reductase: FRP1_00050, FRP1_07535, FRP1_08105, FRP1_10710, FRP1_11330, FRP1_11605, FRP1_16700, FRP1_17250, FRP1_20775, FRP1_25315, fabG (FRP1_27675), FRP1_28725, FRP1_30065.
* Butyryl-[acp] + Malonyl-[acyl-carrier protein] => 3-Oxohexanoyl-[acp]. Butyryl-[acp] + Malonyl-[acyl-carrier protein] <=> 3-Oxohexanoyl-[acp] + CO2 + Acyl-carrier protein (R04952, EC 2.3.1.179). Catalysed by 3-oxoacyl-[acyl-carrier-protein] synthase II: FRP1_17945.
* 3-Oxohexanoyl-[acp] => (3R)-3-Hydroxyhexanoyl-[acyl-carrier protein]. (3R)-3-Hydroxyhexanoyl-[acyl-carrier protein] + NADP+ <=> 3-Oxohexanoyl-[acp] + NADPH + H+ (R04953, EC 1.1.1.100). Catalysed by 3-oxoacyl-[acyl-carrier protein] reductase: FRP1_00050, FRP1_07535, FRP1_08105, FRP1_10710, FRP1_11330, FRP1_11605, FRP1_16700, FRP1_17250, FRP1_20775, FRP1_25315, fabG, FRP1_28725, FRP1_30065.
* Hexanoyl-[acp] + Malonyl-[acyl-carrier protein] => 3-Oxooctanoyl-[acp]. Hexanoyl-[acp] + Malonyl-[acyl-carrier protein] <=> 3-Oxooctanoyl-[acp] + CO2 + Acyl-carrier protein (R04957, EC 2.3.1.179). Catalysed by 3-oxoacyl-[acyl-carrier-protein] synthase II: FRP1_17945.
* 3-Oxooctanoyl-[acp] => (3R)-3-Hydroxyoctanoyl-[acyl-carrier protein]. (3R)-3-Hydroxyoctanoyl-[acyl-carrier protein] + NADP+ <=> 3-Oxooctanoyl-[acp] + NADPH + H+ (R04536, EC 1.1.1.100). Catalysed by 3-oxoacyl-[acyl-carrier protein] reductase: FRP1_00050, FRP1_07535, FRP1_08105, FRP1_10710, FRP1_11330, FRP1_11605, FRP1_16700, FRP1_17250, FRP1_20775, FRP1_25315, fabG, FRP1_28725, FRP1_30065.
* Octanoyl-[acp] + Malonyl-[acyl-carrier protein] => 3-Oxodecanoyl-[acp]. Octanoyl-[acp] + Malonyl-[acyl-carrier protein] <=> 3-Oxodecanoyl-[acp] + CO2 + Acyl-carrier protein (R04960, EC 2.3.1.179). Catalysed by 3-oxoacyl-[acyl-carrier-protein] synthase II: FRP1_17945.
* 3-Oxodecanoyl-[acp] => (3R)-3-Hydroxydecanoyl-[acyl-carrier protein]. (3R)-3-Hydroxydecanoyl-[acyl-carrier protein] + NADP+ <=> 3-Oxodecanoyl-[acp] + NADPH (R04534, EC 1.1.1.100). Catalysed by 3-oxoacyl-[acyl-carrier protein] reductase: FRP1_00050, FRP1_07535, FRP1_08105, FRP1_10710, FRP1_11330, FRP1_11605, FRP1_16700, FRP1_17250, FRP1_20775, FRP1_25315, fabG, FRP1_28725, FRP1_30065.
* Decanoyl-[acp] + Malonyl-[acyl-carrier protein] => 3-Oxododecanoyl-[acp]. Decanoyl-[acp] + Malonyl-[acyl-carrier protein] <=> 3-Oxododecanoyl-[acp] + CO2 + Acyl-carrier protein (R04963, EC 2.3.1.179). Catalysed by 3-oxoacyl-[acyl-carrier-protein] synthase II: FRP1_17945.
* 3-Oxododecanoyl-[acp] => (3R)-3-Hydroxydodecanoyl-[acyl-carrier protein]. (3R)-3-Hydroxydodecanoyl-[acyl-carrier protein] + NADP+ <=> 3-Oxododecanoyl-[acp] + NADPH + H+ (R04964, EC 1.1.1.100). Catalysed by 3-oxoacyl-[acyl-carrier protein] reductase: FRP1_00050, FRP1_07535, FRP1_08105, FRP1_10710, FRP1_11330, FRP1_11605, FRP1_16700, FRP1_17250, FRP1_20775, FRP1_25315, fabG, FRP1_28725, FRP1_30065.
* Dodecanoyl-[acyl-carrier protein] + Malonyl-[acyl-carrier protein] => 3-Oxotetradecanoyl-[acp]. Dodecanoyl-[acyl-carrier protein] + Malonyl-[acyl-carrier protein] <=> 3-Oxotetradecanoyl-[acp] + CO2 + Acyl-carrier protein (R04726, EC 2.3.1.179). Catalysed by 3-oxoacyl-[acyl-carrier-protein] synthase II: FRP1_17945.
* 3-Oxotetradecanoyl-[acp] => (3R)-3-Hydroxytetradecanoyl-[acyl-carrier protein]. (3R)-3-Hydroxytetradecanoyl-[acyl-carrier protein] + NADP+ <=> 3-Oxotetradecanoyl-[acp] + NADPH + H+ (R04566, EC 1.1.1.100). Catalysed by 3-oxoacyl-[acyl-carrier protein] reductase: FRP1_00050, FRP1_07535, FRP1_08105, FRP1_10710, FRP1_11330, FRP1_11605, FRP1_16700, FRP1_17250, FRP1_20775, FRP1_25315, fabG, FRP1_28725, FRP1_30065.
* Tetradecanoyl-[acp] + Malonyl-[acyl-carrier protein] => 3-Oxohexadecanoyl-[acp]. Tetradecanoyl-[acp] + Malonyl-[acyl-carrier protein] <=> 3-Oxohexadecanoyl-[acp] + CO2 + Acyl-carrier protein (R04968, EC 2.3.1.179). Catalysed by 3-oxoacyl-[acyl-carrier-protein] synthase II: FRP1_17945.
* 3-Oxohexadecanoyl-[acp] => (3R)-3-Hydroxypalmitoyl-[acyl-carrier protein]. (3R)-3-Hydroxypalmitoyl-[acyl-carrier protein] + NADP+ <=> 3-Oxohexadecanoyl-[acp] + NADPH + H+ (R04543, EC 1.1.1.100). Catalysed by 3-oxoacyl-[acyl-carrier protein] reductase: FRP1_00050, FRP1_07535, FRP1_08105, FRP1_10710, FRP1_11330, FRP1_11605, FRP1_16700, FRP1_17250, FRP1_20775, FRP1_25315, fabG, FRP1_28725, FRP1_30065.
* Hexadecanoic acid => Palmitoyl-CoA. ATP + Hexadecanoic acid + CoA <=> AMP + Palmitoyl-CoA + Diphosphate (R01280, EC 6.2.1.3). Catalysed by long-chain-fatty-acid---CoA ligase: FRP1_01045, FRP1_01495, FRP1_01710, FRP1_10070, FRP1_13540, FRP1_15755.
* Hexadecanoyl-[acp] => 3-Oxostearoyl-[acp]. Hexadecanoyl-[acp] + Malonyl-[acyl-carrier protein] <=> 3-Oxostearoyl-[acp] + Acyl-carrier protein + CO2 (R07762, EC 2.3.1.179). Catalysed by 3-oxoacyl-[acyl-carrier-protein] synthase II: FRP1_17945.
* 3-Oxostearoyl-[acp] => (3R)-3-Hydroxyoctadecanoyl-[acyl-carrier protein]. 3-Oxostearoyl-[acp] + NADPH + H+ <=> (3R)-3-Hydroxyoctadecanoyl-[acyl-carrier protein] + NADP+ (R07763, EC 1.1.1.100). Catalysed by 3-oxoacyl-[acyl-carrier protein] reductase: FRP1_00050, FRP1_07535, FRP1_08105, FRP1_10710, FRP1_11330, FRP1_11605, FRP1_16700, FRP1_17250, FRP1_20775, FRP1_25315, fabG, FRP1_28725, FRP1_30065.
* Links Stearoyl-CoA and Oleoyl-CoA. Stearoyl-CoA + 2 Ferrocytochrome b5 + Oxygen + 2 H+ <=> Oleoyl-CoA + 2 Ferricytochrome b5 + 2 H2O (R02222, EC 1.14.19.1). Catalysed by stearoyl-CoA desaturase (Delta-9 desaturase): FRP1_03095, FRP1_09765.
* Links Stearoyl-CoA and Oleoyl-CoA. Stearoyl-CoA + NADPH + H+ + Oxygen <=> Oleoyl-CoA + NADP+ + 2 H2O (R12048, EC 1.14.19.-). Catalysed by NADPH-dependent stearoyl-CoA 9-desaturase: FRP1_05585, FRP1_17110; stearoyl-CoA 9-desaturase NADPH oxidoreductase: FRP1_05580, FRP1_17115.

Modules complete in this genome:
* beta-Oxidation, acyl-CoA synthesis (M00086)
* beta-Oxidation (M00087)
